One subsystem of Path2Models BMID000000142536, a genome-scale metabolic model of Corynebacterium pseudotuberculosis (strain C231): 9 reactions and 4 genes.
The model assigns no subsystems; reactions are grouped by the KEGG pathway of their KEGG reaction, so a group may be only a fragment of its pathway. Arrows are two-way because the pipeline did not curate directions.

1. (S)-3-Hydroxybutanoyl-CoA hydro-lyase, EC 4.2.1.-, 4.2.1.116, 4.2.1.17, 4.2.1.55
   H2O + crotonoyl-CoA(4-) <-> (S)-3-hydroxybutanoyl-CoA(4-)  (intracellular)
   Genes: CpC231_0611

2. (S)-Hydroxyhexanoyl-CoA hydro-lyase, EC 4.2.1.-, 4.2.1.17, 4.2.1.74
   H2O + trans-hex-2-enoyl-CoA <-> (S)-3-hydroxyhexanoyl-CoA  (intracellular)
   Genes: CpC231_0611

3. (S)-Hydroxyoctanoyl-CoA hydro-lyase, EC 4.2.1.17, 4.2.1.74
   H2O + trans-oct-2-enoyl-CoA <-> (S)-3-hydroxyoctanoyl-CoA  (intracellular)
   Genes: CpC231_0611

4. (S)-Hydroxydecanoyl-CoA hydro-lyase, EC 4.2.1.17, 4.2.1.74
   H2O + trans-dec-2-enoyl-CoA <-> (S)-3-hydroxydecanoyl-CoA  (intracellular)
   Genes: CpC231_0611

5. (S)-3-Hydroxydodecanoyl-CoA hydro-lyase, EC 4.2.1.17, 4.2.1.74
   H2O + trans-dodec-2-enoyl-CoA(4-) <-> (S)-3-hydroxylauroyl-CoA  (intracellular)
   Genes: CpC231_0611

6. primary_alcohol:NAD+ oxidoreductase, EC 1.1.1.1, 1.1.1.71
   H(+) + NADH(2-) + aldehyde <-> NAD(+) + a primary alcohol  (intracellular)
   Genes: CpC231_1883

7. (S)-3-Hydroxytetradecanoyl-CoA hydro-lyase, EC 4.2.1.17, 4.2.1.74
   H2O + trans-tetradec-2-enoyl-CoA <-> (S)-3-hydroxytetradecanoyl-CoA  (intracellular)
   Genes: CpC231_0611

8. (S)-3-Hydroxyhexadecanoyl-CoA hydro-lyase, EC 4.2.1.17, 4.2.1.74
   H2O + (E)-hexadec-2-enoyl-CoA <-> (S)-3-hydroxypalmitoyl-CoA  (intracellular)
   Genes: CpC231_0611

9. Palmitate:CoA ligase (AMP-forming), EC 6.2.1.12, 6.2.1.3
   diphosphate(3-) + AMP + palmitoyl-CoA <-> palmitate + CoA + ATP  (intracellular)
   Genes: CpC231_0259 or CpC231_1533

Genes: CpC231_0611, CpC231_1883, CpC231_0259, CpC231_1533

Subsystem: Fatty acid degradation